Purine metabolism in an organism or community that the file does not name (part 2 of 2)
Subsystem of Generated by getModelFromHomology using iCre (pramotec/GSMN_chlamy), a genome-scale metabolic model of an organism or community that the file does not name. It holds 118 reactions and 257 genes.

67. nucleoside-diphosphate kinase (NDPK)
   ATP + dADP → ADP + dATP  (cytosol)
   Genes: g2065.t1 or g2753.t1 or g1080.t1 or g1639.t1 or g1080.t1 or g1639.t1 or g2065.t1 or g2753.t1 or g1080.t1 or g1639.t1
   Note: Included by getModelFromHomology

68. ATP:deoxynucleoside 5'-phosphotransferase (DCYTPT)
   ATP + Deoxycytidine → ADP + dCMP + H+  (cytosol)
   Genes: g16419.t1 or g7969.t1
   Note: Included by getModelFromHomology

69. 2'-Deoxyguanosine 5'-diphosphate:oxidized-thioredoxin 2'-oxidoreductase (DGOTO)
   GDP + Reduced thioredoxin → dGDP + H2O + Oxidized thioredoxin  (cytosol)
   Genes: g1732.t1 and ((g11447.t1 or g262.t1) or (g11447.t1 or g262.t1)) and ((g15317.t1 or g3880.t1) or (g10811.t1 or g15317.t1 or g3880.t1))
   Note: Included by getModelFromHomology

70. dGTP:pyruvate 2-O-phosphotransferase, cytosol (AGPOP), EC 2.7.1.40
   dGDP + H+ + Phosphoenolpyruvate → dGTP + Pyruvate  (cytosol)
   Genes: g11873.t1 or g1325.t1 or g1829.t1 or g2634.t1 or g2900.t1 or g11873.t1 or g1325.t1 or g2634.t1 or g7783.t1 or g9273.t1 or g11873.t1 or g1325.t1 or g15695.t1 or g17213.t1 or g2634.t1 or g7783.t1 or g9273.t1 or g1325.t1 or g1829.t1 or g2634.t1 or g2900.t1 or g1325.t1 or g1829.t1 or g2634.t1 or g2900.t1 or g11873.t1 or g1325.t1 or g9273.t1 or g11873.t1 or g1325.t1 or g9273.t1 or g11873.t1 or g1325.t1 or g9273.t1 or g11873.t1 or g1325.t1 or g2634.t1 or g9273.t1
   Note: Included by getModelFromHomology

71. 2'-Deoxyguanosine 5'-triphosphate diphosphohydrolase (DGTD)
   dGTP + H2O → dGMP + H+ + Diphosphate  (cytosol)
   Genes: g9956.t1
   Note: Included by getModelFromHomology

72. ATP:dGMP phosphotransferase (ATDGM)
   ATP + dGMP → ADP + dGDP  (cytosol)
   Genes: g9472.t1 or g1598.t1 or g4791.t1 or g12639.t1 or g1598.t1 or g16496.t1 or g18118.t1 or g4791.t1
   Note: Included by getModelFromHomology

73. ATP:dGDP phosphotransferase (ATDGD)
   ATP + dGDP → ADP + dGTP  (cytosol)
   Genes: g2065.t1 or g2753.t1 or g1080.t1 or g1639.t1 or g1080.t1 or g1639.t1 or g2065.t1 or g2753.t1 or g1080.t1 or g1639.t1
   Note: Included by getModelFromHomology

74. 2'-Deoxyguanosine 5'-monophosphate phosphohydrolase (DMPH)
   dGMP + H2O ⇌ Deoxyguanosine + Phosphate  (cytosol)
   Genes: g15170.t1 or g16433.t1 or g2567.t1 or g3912.t1 or g5808.t1
   Note: Included by getModelFromHomology

75. ATP:deoxynucleoside 5'-phosphotransferase (DGSNPT)
   ATP + Deoxyguanosine → ADP + dGMP + H+  (cytosol)
   Genes: g16419.t1 or g7969.t1
   Note: Included by getModelFromHomology

76. GDP-apyrase (GDPA)
   GDP + H2O → GMP + H+ + Phosphate  (cytosol)
   Genes: g3476.t1 or g3476.t1 or g1631.t1 or g2629.t1 or g3266.t1
   Note: Included by getModelFromHomology

77. GTP-apyrase (GTPA)
   GTP + H2O → GDP + H+ + Phosphate  (cytosol)
   Genes: g3476.t1 or g3476.t1 or g1631.t1
   Note: Included by getModelFromHomology

78. ATP:GTP 3'-diphosphotransferase (GTPDPK), EC 2.7.6.5
   ATP + GTP → AMP + Guanosine 3'-diphosphate 5'-triphosphate  (cytosol)
   Genes: g6965.t1 or g10779.t1 or g16246.t1 or g18321.t1
   Note: Included by getModelFromHomology

79. Guanosine 3'-diphosphate 5'-triphosphate 5'-phosphohydrolase (GDTP), EC 3.6.1.11, 3.6.1.40
   Guanosine 3'-diphosphate 5'-triphosphate + H2O ⇌ 2 H+ + Phosphate + Guanosine 3',5'-bis(diphosphate)  (cytosol)
   Genes: g76.t1
   Note: Included by getModelFromHomology

80. guanosine-3',5'-bis(diphosphate) 3'-diphosphatase (GBDP)
   H2O + Guanosine 3',5'-bis(diphosphate) ⇌ GDP + Diphosphate  (cytosol)
   Genes: g6965.t1 or g10779.t1 or g16246.t1 or g18321.t1
   Note: Included by getModelFromHomology

81. GTP:pyruvate 2-O-phosphotransferase, Cytosol (GTPOP)
   GDP + H+ + Phosphoenolpyruvate → GTP + Pyruvate  (cytosol)
   Genes: g11873.t1 or g1325.t1 or g1829.t1 or g2634.t1 or g2900.t1 or g11873.t1 or g1325.t1 or g2634.t1 or g7783.t1 or g9273.t1 or g11873.t1 or g1325.t1 or g15695.t1 or g17213.t1 or g2634.t1 or g7783.t1 or g9273.t1 or g1325.t1 or g1829.t1 or g2634.t1 or g2900.t1 or g1325.t1 or g1829.t1 or g2634.t1 or g2900.t1 or g11873.t1 or g1325.t1 or g9273.t1 or g11873.t1 or g1325.t1 or g9273.t1 or g11873.t1 or g1325.t1 or g9273.t1 or g11873.t1 or g1325.t1 or g2634.t1 or g9273.t1
   Note: Included by getModelFromHomology

82. GTP:pyruvate 2-O-phosphotransferase, mitochondria (GTPOPm), EC 2.7.1.40
   GDP + 2 H+ + Phosphoenolpyruvate → GTP + Pyruvate  (mitochondria)
   Genes: g11873.t1 or g1325.t1 or g1829.t1 or g2634.t1 or g2900.t1 or g11873.t1 or g1325.t1 or g15695.t1 or g17213.t1 or g2634.t1 or g7783.t1 or g9273.t1 or g1325.t1 or g1829.t1 or g2634.t1 or g2900.t1 or g1325.t1 or g1829.t1 or g2634.t1 or g2900.t1 or g11873.t1 or g1325.t1 or g9273.t1 or g11873.t1 or g1325.t1 or g9273.t1 or g11873.t1 or g1325.t1 or g9273.t1 or g11873.t1 or g1325.t1 or g2634.t1 or g9273.t1
   Note: Included by getModelFromHomology

83. guanylate cyclase (GUAC), EC 4.6.1.1, 4.6.1.2
   GTP → 3',5'-Cyclic GMP + H+ + Diphosphate  (cytosol)
   Genes: g114.t1 or g10153.t1 or g11149.t1 or g13486.t1 or g1601.t1 or g16243.t1 or g2687.t1 or g4060.t1 or g6794.t1 or g6844.t1 or g7183.t1 or g7683.t1 or g9019.t1 or g9089.t1 or g9218.t1 or g9961.t1 or g10153.t1 or g11149.t1 or g1306.t1 or g13486.t1 or g14500.t1 or g1481.t1 or g1601.t1 or g16243.t1 or g2687.t1 or g3825.t1 or g4060.t1 or g4215.t1 or g5012.t1 or g6445.t1 or g6794.t1 or g6844.t1 or g7183.t1 or g7683.t1 or g8150.t1 or g9019.t1 or g9078.t1 or g9089.t1 or g9218.t1 or g9252.t1 or g9961.t1 or g10153.t1 or g10255.t1 or g10922.t1 or g11149.t1 or g12210.t1 or g1306.t1 or g13486.t1 or g14500.t1 or g1481.t1 or g1486.t1 or g1505.t1 or g1542.t1 or g15484.t1 or g1558.t1 or g1601.t1 or g16243.t1 or g1661.t1 or g17378.t1 or g1751.t1 or g2687.t1 or g2897.t1 or g2922.t1 or g355.t1 or g3825.t1 or g3843.t1 or g4060.t1 or g4215.t1 or g4765.t1 or g5012.t1 or g5950.t1 or g5953.t1 or g678.t1 or g6794.t1 or g6844.t1 or g7183.t1 or g7693.t1 or g7909.t1 or g8150.t1 or g8839.t1 or g9078.t1 or g9089.t1 or g9218.t1 or g9252.t1 or g9360.t1 or g941.t1 or g9883.t1 or g9961.t1 or g10153.t1 or g10255.t1 or g10922.t1 or g11149.t1 or g12210.t1 or g1306.t1 or g13486.t1 or g14076.t1 or g14500.t1 or g1481.t1 or g1486.t1 or g1505.t1 or g1542.t1 or g15484.t1 or g1558.t1 or g1601.t1 or g16243.t1 or g17378.t1 or g1751.t1 or g2687.t1 or g2897.t1 or g2922.t1 or g355.t1 or g3825.t1 or g3843.t1 or g4060.t1 or g4215.t1 or g4765.t1 or g5950.t1 or g5953.t1 or g6445.t1 or g678.t1 or g6794.t1 or g6844.t1 or g7183.t1 or g7909.t1 or g8150.t1 or g8839.t1 or g9089.t1 or g9218.t1 or g9252.t1 or g9360.t1 or g941.t1 or g9883.t1 or g9961.t1 or g10153.t1 or g10255.t1 or g10922.t1 or g11149.t1 or g1168.t1 or g12619.t1 or g1306.t1 or g13486.t1 or g14389.t1 or g14500.t1 or g1481.t1 or g1486.t1 or g1505.t1 or g1542.t1 or g1558.t1 or g15690.t1 or g1661.t1 or g17378.t1 or g1751.t1 or g2432.t1 or g2687.t1 or g2897.t1 or g2922.t1 or g3825.t1 or g3843.t1 or g4060.t1 or g4215.t1 or g5012.t1 or g5950.t1 or g5953.t1 or g5969.t1 or g6445.t1 or g678.t1 or g6844.t1 or g7183.t1 or g7693.t1 or g7909.t1 or g9078.t1 or g9218.t1 or g9252.t1 or g9360.t1 or g941.t1 or g9883.t1 or g9961.t1 or g10153.t1 or g10255.t1 or g10922.t1 or g11149.t1 or g1168.t1 or g12619.t1 or g1306.t1 or g13486.t1 or g14389.t1 or g14500.t1 or g1481.t1 or g1486.t1 or g1505.t1 or g1542.t1 or g1558.t1 or g15690.t1 or g1601.t1 or g1661.t1 or g17378.t1 or g2432.t1 or g2687.t1 or g2897.t1 or g2922.t1 or g3825.t1 or g3843.t1 or g4060.t1 or g5012.t1 or g5751.t1 or g5950.t1 or g5953.t1 or g5969.t1 or g6430.t1 or g678.t1 or g6844.t1 or g7183.t1 or g7693.t1 or g7909.t1 or g8839.t1 or g9019.t1 or g9218.t1 or g9252.t1 or g9360.t1 or g941.t1 or g9883.t1 or g9961.t1 or g10153.t1 or g10255.t1 or g10922.t1 or g11149.t1 or g1168.t1 or g12210.t1 or g12619.t1 or g1306.t1 or g14389.t1 or g14500.t1 or g1481.t1 or g1486.t1 or g1558.t1 or g15690.t1 or g15833.t1 or g1601.t1 or g1661.t1 or g17378.t1 or g2687.t1 or g2897.t1 or g2922.t1 or g3825.t1 or g4060.t1 or g4765.t1 or g5012.t1 or g5950.t1 or g5953.t1 or g5969.t1 or g678.t1 or g6844.t1 or g7183.t1 or g7693.t1 or g7909.t1 or g8839.t1 or g9019.t1 or g9252.t1 or g9883.t1 or g9961.t1 or g10153.t1 or g10255.t1 or g11149.t1 or g1168.t1 or g12210.t1 or g12619.t1 or g1306.t1 or g13486.t1 or g14389.t1 or g14500.t1 or g1481.t1 or g1486.t1 or g1505.t1 or g1542.t1 or g1558.t1 or g15690.t1 or g1601.t1 or g1661.t1 or g17378.t1 or g18181.t1 or g2687.t1 or g2897.t1 or g3825.t1 or g3843.t1 or g4060.t1 or g5012.t1 or g5751.t1 or g5950.t1 or g5953.t1 or g5969.t1 or g6430.t1 or g6445.t1 or g678.t1 or g6844.t1 or g7183.t1 or g7693.t1 or g7909.t1 or g8839.t1 or g9019.t1 or g9218.t1 or g9252.t1 or g941.t1 or g9883.t1 or g9961.t1 or g10153.t1 or g10255.t1 or g10922.t1 or g11149.t1 or g12210.t1 or g1306.t1 or g13486.t1 or g14500.t1 or g1481.t1 or g1486.t1 or g1505.t1 or g1542.t1 or g15484.t1 or g1558.t1 or g1601.t1 or g16243.t1 or g17378.t1 or g1751.t1 or g2687.t1 or g2897.t1 or g2922.t1 or g355.t1 or g3825.t1 or g3843.t1 or g4060.t1 or g4215.t1 or g4765.t1 or g5950.t1 or g5953.t1 or g5969.t1 or g6445.t1 or g678.t1 or g6794.t1 or g6844.t1 or g7183.t1 or g7693.t1 or g7909.t1 or g8150.t1 or g8839.t1 or g9078.t1 or g9089.t1 or g9218.t1 or g9252.t1 or g9360.t1 or g941.t1 or g9883.t1 or g9961.t1 or g10153.t1 or g10255.t1 or g10922.t1 or g11149.t1 or g12210.t1 or g1306.t1 or g13486.t1 or g14389.t1 or g1481.t1 or g1486.t1 or g1505.t1 or g1542.t1 or g1551.t1 or g1558.t1 or g1601.t1 or g1661.t1 or g1751.t1 or g2432.t1 or g2687.t1 or g2897.t1 or g2922.t1 or g316.t1 or g3825.t1 or g3843.t1 or g4060.t1 or g4215.t1 or g5012.t1 or g5950.t1 or g5953.t1 or g5969.t1 or g6445.t1 or g678.t1 or g6844.t1 or g7183.t1 or g7693.t1 or g7909.t1 or g8150.t1 or g8839.t1 or g9078.t1 or g9089.t1 or g9218.t1 or g9252.t1 or g9360.t1 or g941.t1 or g9883.t1 or g9961.t1 or g10390.t1 or g10570.t1 or g10785.t1 or g12388.t1 or g12920.t1 or g13088.t1 or g13618.t1 or g178.t1 or g2107.t1 or g2385.t1 or g2464.t1 or g2493.t1 or g2503.t1 or g3023.t1 or g3208.t1 or g3291.t1 or g4114.t1 or g4765.t1 or g5251.t1 or g6086.t1 or g6636.t1 or g704.t1 or g7641.t1 or g8072.t1 or g8989.t1 or g10153.t1 or g10255.t1 or g11149.t1 or g1168.t1 or g12619.t1 or g1306.t1 or g13486.t1 or g14389.t1 or g14500.t1 or g1481.t1 or g1486.t1 or g1505.t1 or g1542.t1 or g1558.t1 or g1601.t1 or g1661.t1 or g17378.t1 or g1751.t1 or g2687.t1 or g2897.t1 or g2922.t1 or g3825.t1 or g3843.t1 or g4060.t1 or g5012.t1 or g5751.t1 or g5950.t1 or g5953.t1 or g5969.t1 or g678.t1 or g6844.t1 or g7183.t1 or g7693.t1 or g7909.t1 or g9078.t1 or g9252.t1 or g941.t1 or g9883.t1 or g10153.t1 or g10255.t1 or g10922.t1 or g11149.t1 or g12210.t1 or g1306.t1 or g14389.t1 or g14500.t1 or g1481.t1 or g1486.t1 or g1505.t1 or g1542.t1 or g1551.t1 or g1558.t1 or g15971.t1 or g1661.t1 or g17378.t1 or g1751.t1 or g2687.t1 or g2897.t1 or g2922.t1 or g3825.t1 or g3843.t1 or g4060.t1 or g4215.t1 or g468.t1 or g5751.t1 or g5953.t1 or g5969.t1 or g6445.t1 or g678.t1 or g6844.t1 or g7183.t1 or g7639.t1 or g7693.t1 or g7909.t1 or g8150.t1 or g8839.t1 or g9019.t1 or g9078.t1 or g9089.t1 or g9218.t1 or g9252.t1 or g9360.t1 or g941.t1 or g9883.t1 or g9961.t1 or g10153.t1 or g10255.t1 or g10294.t1 or g10922.t1 or g11149.t1 or g12210.t1 or g1306.t1 or g13486.t1 or g14389.t1 or g14500.t1 or g1481.t1 or g1486.t1 or g1505.t1 or g1542.t1 or g1551.t1 or g1558.t1 or g15971.t1 or g1661.t1 or g17378.t1 or g1751.t1 or g2432.t1 or g2687.t1 or g2897.t1 or g2922.t1 or g355.t1 or g3825.t1 or g3843.t1 or g4060.t1 or g4215.t1 or g468.t1 or g4765.t1 or g5751.t1 or g5950.t1 or g5953.t1 or g5969.t1 or g6445.t1 or g678.t1 or g6844.t1 or g6936.t1 or g7183.t1 or g7693.t1 or g7909.t1 or g8150.t1 or g8839.t1 or g9078.t1 or g9089.t1 or g9218.t1 or g9252.t1 or g9360.t1 or g941.t1 or g9883.t1 or g9961.t1 or g10255.t1 or g11149.t1 or g12210.t1 or g1306.t1 or g13486.t1 or g14500.t1 or g1481.t1 or g1542.t1 or g1558.t1 or g1601.t1 or g1661.t1 or g1751.t1 or g2687.t1 or g2897.t1 or g3241.t1 or g3843.t1 or g4215.t1 or g5950.t1 or g5953.t1 or g5969.t1 or g6445.t1 or g678.t1 or g6794.t1 or g6844.t1 or g7183.t1 or g7683.t1 or g7693.t1 or g7909.t1 or g8150.t1 or g9078.t1 or g9089.t1 or g9218.t1 or g9252.t1 or g941.t1 or g9961.t1 or g10255.t1 or g11149.t1 or g1306.t1 or g13486.t1 or g14500.t1 or g1481.t1 or g1486.t1 or g1505.t1 or g1542.t1 or g1601.t1 or g1661.t1 or g1751.t1 or g2687.t1 or g2897.t1 or g2922.t1 or g3241.t1 or g3825.t1 or g3843.t1 or g4215.t1 or g5950.t1 or g5953.t1 or g5969.t1 or g6445.t1 or g6794.t1 or g6844.t1 or g7183.t1 or g7683.t1 or g7693.t1 or g7909.t1 or g8150.t1 or g9019.t1 or g9089.t1 or g9218.t1 or g9252.t1 or g941.t1 or g9961.t1
   Note: Included by getModelFromHomology

84. Guanosine 3',5'-cyclic phosphate 5'-nucleotidohydrolase (GCPN), EC 3.1.4.17, 3.1.4.35
   3',5'-Cyclic GMP + H2O → GMP  (cytosol)
   Genes: g10590.t1 or g11617.t1 or g11691.t1 or g12291.t1 or g12770.t1 or g13236.t1 or g14462.t1 or g15111.t1 or g15394.t1 or g15597.t1 or g16203.t1 or g17455.t1 or g265.t1 or g3021.t1 or g3178.t1 or g383.t1 or g4173.t1 or g5073.t1 or g621.t1 or g7402.t1 or g7684.t1 or g8232.t1 or g8241.t1 or g8676.t1 or g9154.t1 or g9482.t1 or g9524.t1 or g10590.t1 or g11617.t1 or g11691.t1 or g12291.t1 or g12770.t1 or g13236.t1 or g14044.t1 or g15111.t1 or g15394.t1 or g15597.t1 or g16203.t1 or g17455.t1 or g3021.t1 or g3178.t1 or g383.t1 or g4173.t1 or g4174.t1 or g5073.t1 or g621.t1 or g7402.t1 or g7684.t1 or g8232.t1 or g8241.t1 or g8676.t1 or g9154.t1 or g9524.t1 or g10590.t1 or g11617.t1 or g11691.t1 or g12291.t1 or g12770.t1 or g13236.t1 or g14462.t1 or g15111.t1 or g15597.t1 or g16203.t1 or g17455.t1 or g3021.t1 or g3178.t1 or g383.t1 or g4173.t1 or g5073.t1 or g621.t1 or g7402.t1 or g7684.t1 or g8232.t1 or g8241.t1 or g8676.t1 or g9154.t1 or g9482.t1 or g9524.t1 or g10590.t1 or g11617.t1 or g11691.t1 or g12291.t1 or g12744.t1 or g12770.t1 or g13236.t1 or g14412.t1 or g14462.t1 or g15111.t1 or g15394.t1 or g15597.t1 or g16203.t1 or g17455.t1 or g265.t1 or g3021.t1 or g3178.t1 or g383.t1 or g4173.t1 or g4174.t1 or g5073.t1 or g621.t1 or g7402.t1 or g7684.t1 or g8232.t1 or g8241.t1 or g8676.t1 or g9062.t1 or g9154.t1 or g9482.t1 or g9524.t1 or g10590.t1 or g11691.t1 or g12291.t1 or g12770.t1 or g13236.t1 or g14462.t1 or g15111.t1 or g15394.t1 or g16203.t1 or g17455.t1 or g265.t1 or g3021.t1 or g3178.t1 or g383.t1 or g4173.t1 or g4174.t1 or g5073.t1 or g5863.t1 or g621.t1 or g7402.t1 or g7684.t1 or g8232.t1 or g8241.t1 or g8676.t1 or g9062.t1 or g9154.t1 or g9482.t1 or g9524.t1 or g10590.t1 or g11617.t1 or g11691.t1 or g12770.t1 or g13236.t1 or g14462.t1 or g15111.t1 or g15394.t1 or g16203.t1 or g17455.t1 or g265.t1 or g3021.t1 or g3178.t1 or g383.t1 or g4173.t1 or g4174.t1 or g5073.t1 or g621.t1 or g7402.t1 or g7684.t1 or g8232.t1 or g8241.t1 or g8676.t1 or g9062.t1 or g9154.t1 or g9482.t1 or g9524.t1
   Note: Included by getModelFromHomology

85. guanylate cyclase, nucleus (GUACn), EC 4.6.1.1, 4.6.1.2
   GTP → 3',5'-Cyclic GMP + H+ + Diphosphate  (nucleus)
   Genes: g114.t1 or g10153.t1 or g11149.t1 or g13486.t1 or g1601.t1 or g16243.t1 or g2687.t1 or g4060.t1 or g6794.t1 or g6844.t1 or g7183.t1 or g7683.t1 or g9019.t1 or g9089.t1 or g9218.t1 or g9961.t1 or g10153.t1 or g11149.t1 or g1306.t1 or g13486.t1 or g14500.t1 or g1481.t1 or g1601.t1 or g16243.t1 or g2687.t1 or g3825.t1 or g4060.t1 or g4215.t1 or g5012.t1 or g6445.t1 or g6794.t1 or g6844.t1 or g7183.t1 or g7683.t1 or g8150.t1 or g9019.t1 or g9078.t1 or g9089.t1 or g9218.t1 or g9252.t1 or g9961.t1 or g10153.t1 or g10255.t1 or g10922.t1 or g11149.t1 or g12210.t1 or g1306.t1 or g13486.t1 or g14500.t1 or g1481.t1 or g1486.t1 or g1505.t1 or g1542.t1 or g15484.t1 or g1558.t1 or g1601.t1 or g16243.t1 or g1661.t1 or g17378.t1 or g1751.t1 or g2687.t1 or g2897.t1 or g2922.t1 or g355.t1 or g3825.t1 or g3843.t1 or g4060.t1 or g4215.t1 or g4765.t1 or g5012.t1 or g5950.t1 or g5953.t1 or g678.t1 or g6794.t1 or g6844.t1 or g7183.t1 or g7693.t1 or g7909.t1 or g8150.t1 or g8839.t1 or g9078.t1 or g9089.t1 or g9218.t1 or g9252.t1 or g9360.t1 or g941.t1 or g9883.t1 or g9961.t1 or g10153.t1 or g10255.t1 or g10922.t1 or g11149.t1 or g12210.t1 or g1306.t1 or g13486.t1 or g14076.t1 or g14500.t1 or g1481.t1 or g1486.t1 or g1505.t1 or g1542.t1 or g15484.t1 or g1558.t1 or g1601.t1 or g16243.t1 or g17378.t1 or g1751.t1 or g2687.t1 or g2897.t1 or g2922.t1 or g355.t1 or g3825.t1 or g3843.t1 or g4060.t1 or g4215.t1 or g4765.t1 or g5950.t1 or g5953.t1 or g6445.t1 or g678.t1 or g6794.t1 or g6844.t1 or g7183.t1 or g7909.t1 or g8150.t1 or g8839.t1 or g9089.t1 or g9218.t1 or g9252.t1 or g9360.t1 or g941.t1 or g9883.t1 or g9961.t1 or g10153.t1 or g10255.t1 or g10922.t1 or g11149.t1 or g1168.t1 or g12619.t1 or g1306.t1 or g13486.t1 or g14389.t1 or g14500.t1 or g1481.t1 or g1486.t1 or g1505.t1 or g1542.t1 or g1558.t1 or g15690.t1 or g1661.t1 or g17378.t1 or g1751.t1 or g2432.t1 or g2687.t1 or g2897.t1 or g2922.t1 or g3825.t1 or g3843.t1 or g4060.t1 or g4215.t1 or g5012.t1 or g5950.t1 or g5953.t1 or g5969.t1 or g6445.t1 or g678.t1 or g6844.t1 or g7183.t1 or g7693.t1 or g7909.t1 or g9078.t1 or g9218.t1 or g9252.t1 or g9360.t1 or g941.t1 or g9883.t1 or g9961.t1 or g10153.t1 or g10255.t1 or g10922.t1 or g11149.t1 or g1168.t1 or g12619.t1 or g1306.t1 or g13486.t1 or g14389.t1 or g14500.t1 or g1481.t1 or g1486.t1 or g1505.t1 or g1542.t1 or g1558.t1 or g15690.t1 or g1601.t1 or g1661.t1 or g17378.t1 or g2432.t1 or g2687.t1 or g2897.t1 or g2922.t1 or g3825.t1 or g3843.t1 or g4060.t1 or g5012.t1 or g5751.t1 or g5950.t1 or g5953.t1 or g5969.t1 or g6430.t1 or g678.t1 or g6844.t1 or g7183.t1 or g7693.t1 or g7909.t1 or g8839.t1 or g9019.t1 or g9218.t1 or g9252.t1 or g9360.t1 or g941.t1 or g9883.t1 or g9961.t1 or g10153.t1 or g10255.t1 or g10922.t1 or g11149.t1 or g1168.t1 or g12210.t1 or g12619.t1 or g1306.t1 or g14389.t1 or g14500.t1 or g1481.t1 or g1486.t1 or g1558.t1 or g15690.t1 or g15833.t1 or g1601.t1 or g1661.t1 or g17378.t1 or g2687.t1 or g2897.t1 or g2922.t1 or g3825.t1 or g4060.t1 or g4765.t1 or g5012.t1 or g5950.t1 or g5953.t1 or g5969.t1 or g678.t1 or g6844.t1 or g7183.t1 or g7693.t1 or g7909.t1 or g8839.t1 or g9019.t1 or g9252.t1 or g9883.t1 or g9961.t1
   Note: Included by getModelFromHomology

86. Guanosine 3',5'-cyclic phosphate 5'-nucleotidohydrolase, nucleus (GCPNn), EC 3.1.4.17, 3.1.4.35
   3',5'-Cyclic GMP + H2O → GMP + H+  (nucleus)
   Genes: g10590.t1 or g11617.t1 or g11691.t1 or g12291.t1 or g12770.t1 or g13236.t1 or g14462.t1 or g15111.t1 or g15394.t1 or g15597.t1 or g16203.t1 or g17455.t1 or g265.t1 or g3021.t1 or g3178.t1 or g383.t1 or g4173.t1 or g5073.t1 or g621.t1 or g7402.t1 or g7684.t1 or g8232.t1 or g8241.t1 or g8676.t1 or g9154.t1 or g9482.t1 or g9524.t1 or g10590.t1 or g11617.t1 or g11691.t1 or g12291.t1 or g12770.t1 or g13236.t1 or g14044.t1 or g15111.t1 or g15394.t1 or g15597.t1 or g16203.t1 or g17455.t1 or g3021.t1 or g3178.t1 or g383.t1 or g4173.t1 or g4174.t1 or g5073.t1 or g621.t1 or g7402.t1 or g7684.t1 or g8232.t1 or g8241.t1 or g8676.t1 or g9154.t1 or g9524.t1 or g10590.t1 or g11617.t1 or g11691.t1 or g12291.t1 or g12770.t1 or g13236.t1 or g14462.t1 or g15111.t1 or g15597.t1 or g16203.t1 or g17455.t1 or g3021.t1 or g3178.t1 or g383.t1 or g4173.t1 or g5073.t1 or g621.t1 or g7402.t1 or g7684.t1 or g8232.t1 or g8241.t1 or g8676.t1 or g9154.t1 or g9482.t1 or g9524.t1 or g10590.t1 or g11617.t1 or g11691.t1 or g12291.t1 or g12744.t1 or g12770.t1 or g13236.t1 or g14412.t1 or g14462.t1 or g15111.t1 or g15394.t1 or g15597.t1 or g16203.t1 or g17455.t1 or g265.t1 or g3021.t1 or g3178.t1 or g383.t1 or g4173.t1 or g4174.t1 or g5073.t1 or g621.t1 or g7402.t1 or g7684.t1 or g8232.t1 or g8241.t1 or g8676.t1 or g9062.t1 or g9154.t1 or g9482.t1 or g9524.t1 or g10590.t1 or g11691.t1 or g12291.t1 or g12770.t1 or g13236.t1 or g14462.t1 or g15111.t1 or g15394.t1 or g16203.t1 or g17455.t1 or g265.t1 or g3021.t1 or g3178.t1 or g383.t1 or g4173.t1 or g4174.t1 or g5073.t1 or g5863.t1 or g621.t1 or g7402.t1 or g7684.t1 or g8232.t1 or g8241.t1 or g8676.t1 or g9062.t1 or g9154.t1 or g9482.t1 or g9524.t1 or g10590.t1 or g11617.t1 or g11691.t1 or g12770.t1 or g13236.t1 or g14462.t1 or g15111.t1 or g15394.t1 or g16203.t1 or g17455.t1 or g265.t1 or g3021.t1 or g3178.t1 or g383.t1 or g4173.t1 or g4174.t1 or g5073.t1 or g621.t1 or g7402.t1 or g7684.t1 or g8232.t1 or g8241.t1 or g8676.t1 or g9062.t1 or g9154.t1 or g9482.t1 or g9524.t1
   Note: Included by getModelFromHomology

87. IMP dehydrogenase, mitochondria (IMPDm), EC 1.1.1.205
   H2O + IMP + NAD+ → H+ + NADH + Xanthosine 5'-phosphate  (mitochondria)
   Genes: g8910.t1
   Note: Included by getModelFromHomology

88. GMP synthase (glutamine-hydrolysing), mitochondria (GMPS_glu_m), EC 6.3.5.2
   ATP + L-Glutamine + H2O + Xanthosine 5'-phosphate → AMP + L-Glutamate + GMP + 4 H+ + Diphosphate  (mitochondria)
   Genes: g8345.t1
   Note: Included by getModelFromHomology

89. GMP synthase, mitochondria (GMPSm), EC 6.3.5.2
   ATP + Ammonium + Xanthosine 5'-phosphate → AMP + GMP + 4 H+ + Diphosphate  (mitochondria)
   Genes: g8345.t1
   Note: Included by getModelFromHomology

90. nucleoside-triphosphate diphosphatase (GTP) (NTDP)
   GTP + H2O → GMP + H+ + Diphosphate  (cytosol)
   Genes: g9956.t1
   Note: Included by getModelFromHomology

91. nucleoside-triphosphate diphosphatase (XTP) (NTPD)
   H2O + XTP → H+ + Diphosphate + Xanthosine 5'-phosphate  (cytosol)
   Genes: g9956.t1
   Note: Included by getModelFromHomology

92. phosphoribosylamine---glycine ligase, chloroplast (PPRGLh), EC 6.3.4.13
   ATP + Glycine + 5-Phospho-beta-D-ribosylamine → ADP + N1-(5-Phospho-D-ribosyl)glycinamide + H+ + Phosphate  (chloroplast)
   Genes: g10021.t1 or g3975.t1 or g3975.t1
   Note: Included by getModelFromHomology

93. phosphoribosylformylglycinamidine synthase, chloroplast (PRFGSh), EC 6.3.5.3
   ATP + N2-Formyl-N1-(5-phospho-D-ribosyl)glycinamide + L-Glutamine + H2O → ADP + 2-(Formamido)-N1-(5-phospho-D-ribosyl)acetamidine + L-Glutamate + H+ + Phosphate  (chloroplast)
   Genes: g6545.t1 or g7707.t1
   Note: Included by getModelFromHomology

94. phosphoribosylformylglycinamidine cyclo-ligase, chloroplast (PRFGCLh), EC 6.3.3.1
   ATP + 2-(Formamido)-N1-(5-phospho-D-ribosyl)acetamidine → ADP + 5-amino-1-(5-phospho-D-ribosyl)imidazole + H+ + Phosphate  (chloroplast)
   Genes: g11117.t1
   Note: Included by getModelFromHomology

95. phosphoribosylaminoimidazole carboxylase, chloroplast (PRAICh), EC 4.1.1.21
   5-amino-1-(5-phospho-D-ribosyl)imidazole + CO2 ⇌ 5-amino-1-(5-phospho-D-ribosyl)imidazole-4-carboxylate + H+  (chloroplast)
   Genes: g16676.t1 or g5720.t1
   Note: Included by getModelFromHomology

96. phosphoribosylaminoimidazolesuccinocarboxamide synthase, chloroplast (PRAISh), EC 6.3.2.6
   5-amino-1-(5-phospho-D-ribosyl)imidazole-4-carboxylate + L-Aspartate + ATP → (S)-2-[5-Amino-1-(5-phospho-D-ribosyl)imidazole-4-carboxamido]succinate + ADP + H+ + Phosphate  (chloroplast)
   Genes: g8967.t1
   Note: Included by getModelFromHomology

97. sulfate adenylyltransferase (SUAT)
   ATP + H+ + Sulfate → Adenosine 5'-phosphosulfate + Diphosphate  (cytosol)
   Genes: g10286.t1 or g12.t1 or g10286.t1 or g12.t1
   Note: Included by getModelFromHomology

98. ATP:adenylylsulfate 3'-phosphotransferase (AASP)
   Adenosine 5'-phosphosulfate + ATP → ADP + H+ + 3'-Phosphoadenylyl sulfate  (cytosol)
   Genes: g7762.t1
   Note: Included by getModelFromHomology

99. 3'-Phosphoadenylylsulfate:protein-tyrosine O-sulfotransferase (PAPSTYRST)
   3'-Phosphoadenylyl sulfate + L-Tyrosine → Adenosine 3',5'-bisphosphate + Protein L-tyrosine sulfate  (cytosol)
   Genes: g14137.t1 or g14778.t1
   Note: Included by getModelFromHomology

100. Adenosine 3',5'-bisphosphate 3'-phosphohydrolase (BPNT), EC 3.1.3.7, 3.1.3.97
   H2O + Adenosine 3',5'-bisphosphate → AMP + Phosphate  (cytosol)
   Genes: g4718.t1 or g3888.t1
   Note: Included by getModelFromHomology

101. (S)-ureidoglycolate amidohydrolase (decarboxylating) (URDGLYCAH)
   H2O + 2 H+ + (-)-Ureidoglycolate ⇌ CO2 + Glyoxylate + 2 Ammonium  (cytosol)
   Genes: g15997.t1 or g17398.t1
   Note: Included by getModelFromHomology

102. Uridine hydrolase (URIH), EC 3.2.2.3
   H2O + Uridine → D-Ribose + Uracil  (cytosol)
   Genes: g5204.t1 or g10751.t1 or g10751.t1
   Note: Included by getModelFromHomology

103. urate oxidase (URO), EC 1.7.3.3
   H2O + O2 + Urate → 5-Hydroxyisourate + Hydrogen peroxide + H+  (mitochondria)
   Genes: g4458.t1
   Note: Included by getModelFromHomology

104. hydroxyisourate hydrolase (HIUH), EC 3.5.2.17
   5-Hydroxyisourate + H2O → 5-Hydroxy-2-oxo-4-ureido-2,5-dihydro-1H-imidazole-5-carboxylate  (mitochondria)
   Genes: g2873.t1
   Note: Included by getModelFromHomology

105. allantoin synthetase (ATS)
   5-Hydroxy-2-oxo-4-ureido-2,5-dihydro-1H-imidazole-5-carboxylate → Allantoin + CO2 + H+  (mitochondria)
   Note: additional rxns from iCre1355 model

106. (S)(+)-allantoin amidohydrolase (ATNAH), EC 3.5.2.5
   Allantoin + H2O + H+ → Allantoate  (mitochondria)
   Genes: g479.t1
   Note: Included by getModelFromHomology

107. allantoate amidinohydrolase (ATAH), EC 3.5.3.4
   Allantoate + H2O + H+ ⇌ (-)-Ureidoglycolate + Urea  (mitochondria)
   Note: additional rxns from iCre1355 model

108. ureidoglycine aminohydrolase (UGAH), EC 3.5.3.9
   H2O + H+ + Ureidoglycine ⇌ Ammonium + (-)-Ureidoglycolate  (mitochondria)
   Genes: g5254.t1
   Note: Included by getModelFromHomology

109. allantoate amidinohydrolase (decarboxylating) (ATAH_co2), EC 3.5.3.9
   Allantoate + H2O + H+ → CO2 + Ammonium + Ureidoglycine  (mitochondria)
   Genes: g10507.t1
   Note: Included by getModelFromHomology

110. urate oxidase (NADH dependent) (URO2)
   NADH + O2 + Urate → 5-Hydroxyisourate + H2O + NAD+  (mitochondria)
   Genes: g4438.t1
   Note: Included by getModelFromHomology

111. adenosine deaminase (ADEDA)
   Deoxyadenosine + H2O + H+ → Deoxyinosine + Ammonium  (cytosol)
   Genes: g12097.t1 or g12476.t1 or g12117.t1 or g3650.t1
   Note: Included by getModelFromHomology

112. ATP:dAMP phosphotransferase (ATDAM)
   ATP + dAMP → ADP + dADP  (cytosol)
   Genes: g10401.t1 or g8983.t1 or g17645.t1 or g4234.t1
   Note: Included by getModelFromHomology

113. ATP:IDP phosphotransferase (ATID)
   ATP + IDP → ADP + ITP  (cytosol)
   Genes: g2065.t1 or g2753.t1 or g1080.t1 or g1639.t1 or g1080.t1 or g1639.t1 or g2065.t1 or g2753.t1 or g1080.t1 or g1639.t1
   Note: Included by getModelFromHomology

114. ITP-apyrase (ITPA)
   H2O + ITP → H+ + IDP + Phosphate  (cytosol)
   Genes: g3476.t1 or g3476.t1 or g1631.t1
   Note: Included by getModelFromHomology

115. IDP-apyrase (IDPA), EC 3.6.1.5, 3.6.1.6, 3.6.1.64
   H2O + IDP → H+ + IMP + Phosphate  (cytosol)
   Genes: g3476.t1 or g3476.t1 or g1631.t1
   Note: Included by getModelFromHomology

116. Inosine 5'-triphosphate pyrophosphohydrolase (ITPP)
   H2O + ITP → H+ + IMP + Diphosphate  (cytosol)
   Genes: g9956.t1 or g9956.t1
   Note: Included by getModelFromHomology

117. ATP:deoxynucleoside 5'-phosphotransferase (DAD2PT)
   ATP + Deoxyadenosine → ADP + dAMP + H+  (cytosol)
   Genes: g16419.t1 or g7969.t1
   Note: Included by getModelFromHomology

118. 2'-Deoxyadenosine 5'-monophosphate phosphohydrolase (DAMPH)
   dAMP + H2O ⇌ Deoxyadenosine + Phosphate  (cytosol)
   Genes: g15170.t1 or g16433.t1 or g2567.t1 or g3912.t1 or g5808.t1
   Note: Included by getModelFromHomology